One subsystem of Lactobacillus sakei strain FAM18311 (Tjmoutinho/Lactobacillus), a genome-scale metabolic model of Latilactobacillus sakei: 94 reactions and 65 genes.
The model file names no subsystems; reactions are grouped by the subsystem or pathway that their identifiers have in BiGG, VMH, KEGG or MetaCyc, so a group may be only a fragment of its pathway.

reaction | equation | compartment | EC | gene rule | PMID
L-methionine R-oxide transport via ABC system | H2O [cytosol] + ATP [cytosol] + L-methionine R-oxide [extracellular] → ADP [cytosol] + Phosphate [cytosol] + H+ [cytosol] + L-methionine R-oxide [cytosol] | several | - | 1599__SBML_DOT8SBML_DOT__peg_._1119 and 1599__SBML_DOT8SBML_DOT__peg_._1120 | -
Lead (Pb+2) ABC transporter | H2O [cytosol] + ATP [cytosol] + Pb [cytosol] → ADP [cytosol] + Phosphate [cytosol] + H+ [cytosol] + Pb [extracellular] | several | - | 1599__SBML_DOT8SBML_DOT__peg_._1501 or 1599__SBML_DOT8SBML_DOT__peg_._1502 or 1599__SBML_DOT8SBML_DOT__peg_._1534 or 1599__SBML_DOT8SBML_DOT__peg_._1868 or 1599__SBML_DOT8SBML_DOT__peg_._427 or 1599__SBML_DOT8SBML_DOT__peg_._961 | -
oligopeptide-transporting ATPase | H2O [cytosol] + ATP [cytosol] + L-alanylglycine [extracellular] → ADP [cytosol] + Phosphate [cytosol] + H+ [cytosol] + L-alanylglycine [cytosol] | several | 3.6.3.23, 3.A.1.5.- | 1599__SBML_DOT8SBML_DOT__peg_._697 or (1599__SBML_DOT8SBML_DOT__peg_._694 or 1599__SBML_DOT8SBML_DOT__peg_._695) or 1599__SBML_DOT8SBML_DOT__peg_._696 or (1599__SBML_DOT8SBML_DOT__peg_._550 or 1599__SBML_DOT8SBML_DOT__peg_._692) | -
Dipeptide transport via ABC system (ala-thr) | H2O [cytosol] + ATP [cytosol] + ala-L-Thr-L [extracellular] → ADP [cytosol] + Phosphate [cytosol] + H+ [cytosol] + ala-L-Thr-L [cytosol] | several | 3.A.1.5.- | 1599__SBML_DOT8SBML_DOT__peg_._697 or (1599__SBML_DOT8SBML_DOT__peg_._694 or 1599__SBML_DOT8SBML_DOT__peg_._695) or 1599__SBML_DOT8SBML_DOT__peg_._696 or (1599__SBML_DOT8SBML_DOT__peg_._550 or 1599__SBML_DOT8SBML_DOT__peg_._692) | -
Dipeptide transport via ABC system (ala-glu) | H2O [cytosol] + ATP [cytosol] + ala-L-glu-L [extracellular] → ADP [cytosol] + Phosphate [cytosol] + H+ [cytosol] + ala-L-glu-L [cytosol] | several | 3.A.1.5.- | 1599__SBML_DOT8SBML_DOT__peg_._697 or (1599__SBML_DOT8SBML_DOT__peg_._694 or 1599__SBML_DOT8SBML_DOT__peg_._695) or 1599__SBML_DOT8SBML_DOT__peg_._696 or (1599__SBML_DOT8SBML_DOT__peg_._550 or 1599__SBML_DOT8SBML_DOT__peg_._692) | -
salicin transport via PEP:Pyr PTS | Phosphoenolpyruvate [cytosol] + Salicin [extracellular] ⇌ Pyruvate [cytosol] + Salicin-6P [cytosol] | several | - | 1599__SBML_DOT8SBML_DOT__peg_._1536 | -
D-glucosamine transport via PEP:Pyr PTS | Phosphoenolpyruvate [cytosol] + GLUM [extracellular] ⇌ Pyruvate [cytosol] + D-Glucosamine phosphate [cytosol] | several | - | 1599__SBML_DOT8SBML_DOT__peg_._1536 | -
D-fructose transport via PEP:Pyr PTS | Phosphoenolpyruvate [cytosol] + D-Fructose [extracellular] ⇌ Pyruvate [cytosol] + D-fructose-1-phosphate [cytosol] | several | - | 1599__SBML_DOT8SBML_DOT__peg_._1045 and 1599__SBML_DOT8SBML_DOT__peg_._1045 and 1599__SBML_DOT8SBML_DOT__peg_._1045 and 1599__SBML_DOT8SBML_DOT__peg_._1536 | -
mannitol transport via PEP:Pyr PTS | Phosphoenolpyruvate [cytosol] + D-Mannitol [extracellular] ⇌ Pyruvate [cytosol] + D-mannitol-1-phosphate [cytosol] | several | - | 1599__SBML_DOT8SBML_DOT__peg_._1536 | -
maltose transport via PEP:Pyr PTS | Phosphoenolpyruvate [cytosol] + Maltose [extracellular] ⇌ Pyruvate [cytosol] + maltose-6-phosphate [cytosol] | several | - | 1599__SBML_DOT8SBML_DOT__peg_._1536 | -
sucrose transport via PEP:Pyr PTS | Phosphoenolpyruvate [cytosol] + Sucrose [extracellular] ⇌ Pyruvate [cytosol] + 6-Phosphosucrose [cytosol] | several | - | 1599__SBML_DOT8SBML_DOT__peg_._1536 and 1599__SBML_DOT8SBML_DOT__peg_._1874 and 1599__SBML_DOT8SBML_DOT__peg_._1874 | -
Galactitol transport via PEP:Pyr PTS | Phosphoenolpyruvate [cytosol] + Dulcose [extracellular] ⇌ Pyruvate [cytosol] + Galactitol 1-phosphate [cytosol] | several | - | 1599__SBML_DOT8SBML_DOT__peg_._1536 | -
N-Acetyl-D-glucosamine transport via PEP:Pyr PTS | Phosphoenolpyruvate [cytosol] + N-Acetyl-D-glucosamine [extracellular] ⇌ Pyruvate [cytosol] + N-Acetyl-D-glucosamine 6-phosphate [cytosol] | several | - | 1599__SBML_DOT8SBML_DOT__peg_._1536 and 1599__SBML_DOT8SBML_DOT__peg_._61 and 1599__SBML_DOT8SBML_DOT__peg_._61 | -
arbutin transport via PEP:Pyr PTS | Phosphoenolpyruvate [cytosol] + Ursin [extracellular] ⇌ Pyruvate [cytosol] + Arbutin-6P [cytosol] | several | - | 1599__SBML_DOT8SBML_DOT__peg_._1536 | -
D-sorbitol transport via PEP:Pyr PTS | Phosphoenolpyruvate [cytosol] + Sorbitol [extracellular] ⇌ Pyruvate [cytosol] + Sorbitol 6-phosphate [cytosol] | several | - | 1599__SBML_DOT8SBML_DOT__peg_._1536 | -
D-mannose transport via PEP:Pyr PTS | Phosphoenolpyruvate [cytosol] + D-Mannose [extracellular] ⇌ Pyruvate [cytosol] + D-mannose-6-phosphate [cytosol] | several | - | 1599__SBML_DOT8SBML_DOT__peg_._453 or (1599__SBML_DOT8SBML_DOT__peg_._1536 and 1599__SBML_DOT8SBML_DOT__peg_._451 and 1599__SBML_DOT8SBML_DOT__peg_._451 and 1599__SBML_DOT8SBML_DOT__peg_._452) | -
D-glucose transport via PEP:Pyr PTS | D-Glucose [extracellular] + Phosphoenolpyruvate [cytosol] ⇌ Pyruvate [cytosol] + D-glucose-6-phosphate [cytosol] | several | - | 1599__SBML_DOT8SBML_DOT__peg_._1536 | -
trehalose transport via PEP:Pyr PTS | Phosphoenolpyruvate [cytosol] + TRHL [extracellular] ⇌ Pyruvate [cytosol] + Trehalose 6-phosphate [cytosol] | several | - | 1599__SBML_DOT8SBML_DOT__peg_._1211 and 1599__SBML_DOT8SBML_DOT__peg_._1211 and 1599__SBML_DOT8SBML_DOT__peg_._1536 | -
cellobiose transport via PEP:Pyr PTS | Phosphoenolpyruvate [cytosol] + CELB [extracellular] ⇌ Pyruvate [cytosol] + cellobiose 6-phoshate [cytosol] | several | - | ((1599__SBML_DOT8SBML_DOT__peg_._1531 or 1599__SBML_DOT8SBML_DOT__peg_._1774 or 1599__SBML_DOT8SBML_DOT__peg_._181) and 1599__SBML_DOT8SBML_DOT__peg_._1610) or 1599__SBML_DOT8SBML_DOT__peg_._352 | -
Cadmium-translocating P-type ATPase | H2O [cytosol] + ATP [cytosol] + Cd2+ [cytosol] → ADP [cytosol] + Phosphate [cytosol] + H+ [cytosol] + Cd2+ [extracellular] | several | 3.6.3.3, 3.6.3.46, 3.A.3.-.- | 1599__SBML_DOT8SBML_DOT__peg_._1501 or 1599__SBML_DOT8SBML_DOT__peg_._1502 or 1599__SBML_DOT8SBML_DOT__peg_._1534 or 1599__SBML_DOT8SBML_DOT__peg_._1868 or 1599__SBML_DOT8SBML_DOT__peg_._427 or 1599__SBML_DOT8SBML_DOT__peg_._961 | -
H2Ot5 | H2O [cytosol] → H2O [extracellular] | several | - | - | -
Na+/glutamate symport | L-Glutamate [extracellular] + Na+ [extracellular] ⇌ L-Glutamate [cytosol] + Na+ [cytosol] | several | - | 1599__SBML_DOT8SBML_DOT__peg_._450 | -
L-arabinose transport via proton symport | H+ [extracellular] + L-Arabinose [extracellular] ⇌ H+ [cytosol] + L-Arabinose [cytosol] | several | - | 1599__SBML_DOT8SBML_DOT__peg_._1946 | -
oligopeptide-transporting ATPase | H2O [cytosol] + ATP [cytosol] + Cys-Gly [extracellular] → ADP [cytosol] + Phosphate [cytosol] + H+ [cytosol] + Cys-Gly [cytosol] | several | 3.6.3.23, 3.A.1.5.- | 1599__SBML_DOT8SBML_DOT__peg_._697 or (1599__SBML_DOT8SBML_DOT__peg_._694 or 1599__SBML_DOT8SBML_DOT__peg_._695) or 1599__SBML_DOT8SBML_DOT__peg_._696 or (1599__SBML_DOT8SBML_DOT__peg_._550 or 1599__SBML_DOT8SBML_DOT__peg_._692) | -
D-gluconate transport via proton symport, reversible | H+ [extracellular] + GLCN [extracellular] ⇌ H+ [cytosol] + GLCN [cytosol] | several | - | 1599__SBML_DOT8SBML_DOT__peg_._300 | -
arginine/ornithine antiporter | L-Arginine [extracellular] + Ornithine [cytosol] ⇌ L-Arginine [cytosol] + Ornithine [extracellular] | several | - | 1599__SBML_DOT8SBML_DOT__peg_._373 or 1599__SBML_DOT8SBML_DOT__peg_._375 or 1599__SBML_DOT8SBML_DOT__peg_._92 | -
oligopeptide-transporting ATPase | H2O [cytosol] + ATP [cytosol] + Gly-Met [extracellular] → ADP [cytosol] + Phosphate [cytosol] + H+ [cytosol] + Gly-Met [cytosol] | several | 3.6.3.23, 3.A.1.5.- | 1599__SBML_DOT8SBML_DOT__peg_._697 or (1599__SBML_DOT8SBML_DOT__peg_._694 or 1599__SBML_DOT8SBML_DOT__peg_._695) or 1599__SBML_DOT8SBML_DOT__peg_._696 or (1599__SBML_DOT8SBML_DOT__peg_._550 or 1599__SBML_DOT8SBML_DOT__peg_._692) | -
phosphate-transporting ATPase | H2O [cytosol] + ATP [cytosol] + Phosphate [extracellular] ⇌ ADP [cytosol] + 2 Phosphate [cytosol] + H+ [cytosol] | several | 3.6.3.27, 3.A.1.7.-, 7.3.2.1 | (1599__SBML_DOT8SBML_DOT__peg_._1861 or 1599__SBML_DOT8SBML_DOT__peg_._501) and (1599__SBML_DOT8SBML_DOT__peg_._504 or 1599__SBML_DOT8SBML_DOT__peg_._505) and 1599__SBML_DOT8SBML_DOT__peg_._502 and 1599__SBML_DOT8SBML_DOT__peg_._503 | -
nonpolar-amino-acid-transporting ATPase | H2O [cytosol] + ATP [cytosol] + L-Methionine [extracellular] → ADP [cytosol] + Phosphate [cytosol] + L-Methionine [cytosol] + H+ [cytosol] | several | 3.6.3.22 | 1599__SBML_DOT8SBML_DOT__peg_._1119 and 1599__SBML_DOT8SBML_DOT__peg_._1120 | -
Choline ABC transport | H2O [cytosol] + ATP [cytosol] + Choline sulfate [extracellular] → ADP [cytosol] + Phosphate [cytosol] + H+ [cytosol] + Choline sulfate [cytosol] | several | - | 1599__SBML_DOT8SBML_DOT__peg_._604 | -
zinc transport via ABC system | H2O [cytosol] + ATP [cytosol] + Zn2+ [extracellular] → ADP [cytosol] + Phosphate [cytosol] + Zn2+ [cytosol] + H+ [cytosol] | several | 3.A.1.15.-, 7.2.2.s | 1599__SBML_DOT8SBML_DOT__peg_._284 | -
choline transport via ABC system | H2O [cytosol] + ATP [cytosol] + Choline [extracellular] → ADP [cytosol] + Phosphate [cytosol] + H+ [cytosol] + Choline [cytosol] | several | - | 1599__SBML_DOT8SBML_DOT__peg_._604 | -
oligopeptide-transporting ATPase | H2O [cytosol] + ATP [cytosol] + ala-L-asp-L [extracellular] → ADP [cytosol] + Phosphate [cytosol] + H+ [cytosol] + ala-L-asp-L [cytosol] | several | 3.6.3.23, 3.A.1.5.- | 1599__SBML_DOT8SBML_DOT__peg_._697 or (1599__SBML_DOT8SBML_DOT__peg_._694 or 1599__SBML_DOT8SBML_DOT__peg_._695) or 1599__SBML_DOT8SBML_DOT__peg_._696 or (1599__SBML_DOT8SBML_DOT__peg_._550 or 1599__SBML_DOT8SBML_DOT__peg_._692) | -
Gly-Phe ABC transporters | H2O [cytosol] + ATP [cytosol] + Gly-Phe [extracellular] → ADP [cytosol] + Phosphate [cytosol] + H+ [cytosol] + Gly-Phe [cytosol] | several | 3.A.1.5.- | 1599__SBML_DOT8SBML_DOT__peg_._697 or (1599__SBML_DOT8SBML_DOT__peg_._694 or 1599__SBML_DOT8SBML_DOT__peg_._695) or 1599__SBML_DOT8SBML_DOT__peg_._696 or (1599__SBML_DOT8SBML_DOT__peg_._550 or 1599__SBML_DOT8SBML_DOT__peg_._692) | -
SERt2 | L-Serine [extracellular] + H+ [extracellular] ⇌ L-Serine [cytosol] + H+ [cytosol] | several | 2.A.42.-.- | 1599__SBML_DOT8SBML_DOT__peg_._152 | -
D-xylose transport in via proton symport | H+ [extracellular] + Xylose [extracellular] ⇌ H+ [cytosol] + Xylose [cytosol] | several | - | 1599__SBML_DOT8SBML_DOT__peg_._1946 | -
D-methionine transport via ABC system | H2O [cytosol] + ATP [cytosol] + D-Methionine [extracellular] → ADP [cytosol] + Phosphate [cytosol] + H+ [cytosol] + D-Methionine [cytosol] | several | 7.4.2.j | 1599__SBML_DOT8SBML_DOT__peg_._1119 and 1599__SBML_DOT8SBML_DOT__peg_._1120 | -
Butyro-betaine ABC transport | H2O [cytosol] + ATP [cytosol] + Butyro-betaine [extracellular] → ADP [cytosol] + Phosphate [cytosol] + H+ [cytosol] + Butyro-betaine [cytosol] | several | - | (1599__SBML_DOT8SBML_DOT__peg_._1777 or 1599__SBML_DOT8SBML_DOT__peg_._1954) and (1599__SBML_DOT8SBML_DOT__peg_._1778 or 1599__SBML_DOT8SBML_DOT__peg_._1954) and 1599__SBML_DOT8SBML_DOT__peg_._1779 | -
Gly-Cys ABC transporters | H2O [cytosol] + ATP [cytosol] + Gly-Cys [extracellular] → ADP [cytosol] + Phosphate [cytosol] + H+ [cytosol] + Gly-Cys [cytosol] | several | 3.A.1.5.- | 1599__SBML_DOT8SBML_DOT__peg_._697 or (1599__SBML_DOT8SBML_DOT__peg_._694 or 1599__SBML_DOT8SBML_DOT__peg_._695) or 1599__SBML_DOT8SBML_DOT__peg_._696 or (1599__SBML_DOT8SBML_DOT__peg_._550 or 1599__SBML_DOT8SBML_DOT__peg_._692) | -
Xanthine ion-coupled transport | H+ [extracellular] + XAN [extracellular] ⇌ H+ [cytosol] + XAN [cytosol] | several | 2.A.40.-.- | 1599__SBML_DOT8SBML_DOT__peg_._13 | -
oligopeptide-transporting ATPase | H2O [cytosol] + ATP [cytosol] + Gly-Gln [extracellular] → ADP [cytosol] + Phosphate [cytosol] + H+ [cytosol] + Gly-Gln [cytosol] | several | 3.6.3.23, 3.A.1.5.- | 1599__SBML_DOT8SBML_DOT__peg_._697 or (1599__SBML_DOT8SBML_DOT__peg_._694 or 1599__SBML_DOT8SBML_DOT__peg_._695) or 1599__SBML_DOT8SBML_DOT__peg_._696 or (1599__SBML_DOT8SBML_DOT__peg_._550 or 1599__SBML_DOT8SBML_DOT__peg_._692) | -
allantoin transport in via proton symport | H+ [extracellular] + Allantoin [extracellular] ⇌ H+ [cytosol] + Allantoin [cytosol] | several | - | 1599__SBML_DOT8SBML_DOT__peg_._1221 | -
D-galactose transport in via proton symport | H+ [extracellular] + Galactose [extracellular] ⇌ H+ [cytosol] + Galactose [cytosol] | several | - | 1599__SBML_DOT8SBML_DOT__peg_._1946 | -
cytosine transport in via proton symport | H+ [extracellular] + Cytosine [extracellular] ⇌ H+ [cytosol] + Cytosine [cytosol] | several | - | 1599__SBML_DOT8SBML_DOT__peg_._1221 | -
Thiamine transporter | H+ [extracellular] + Thiamin [extracellular] ⇌ H+ [cytosol] + Thiamin [cytosol] | several | - | 1599__SBML_DOT8SBML_DOT__peg_._1221 | -
L-lysine reversible transport via proton symport | L-Lysine [extracellular] + H+ [extracellular] ⇌ L-Lysine [cytosol] + H+ [cytosol] | several | - | 1599__SBML_DOT8SBML_DOT__peg_._1902 | -
Glycine betaine transport via ABC system | H2O [cytosol] + ATP [cytosol] + BET [extracellular] → ADP [cytosol] + Phosphate [cytosol] + H+ [cytosol] + BET [cytosol] | several | 3.A.1.12.- | ((1599__SBML_DOT8SBML_DOT__peg_._1777 or 1599__SBML_DOT8SBML_DOT__peg_._1954) and (1599__SBML_DOT8SBML_DOT__peg_._1778 or 1599__SBML_DOT8SBML_DOT__peg_._1954) and 1599__SBML_DOT8SBML_DOT__peg_._1779) or 1599__SBML_DOT8SBML_DOT__peg_._1779 | -
Gly-Try ABC transporters | H2O [cytosol] + ATP [cytosol] + Gly-Tyr [extracellular] → ADP [cytosol] + Phosphate [cytosol] + H+ [cytosol] + Gly-Tyr [cytosol] | several | 3.A.1.5.- | 1599__SBML_DOT8SBML_DOT__peg_._697 or (1599__SBML_DOT8SBML_DOT__peg_._694 or 1599__SBML_DOT8SBML_DOT__peg_._695) or 1599__SBML_DOT8SBML_DOT__peg_._696 or (1599__SBML_DOT8SBML_DOT__peg_._550 or 1599__SBML_DOT8SBML_DOT__peg_._692) | -
ATP phosphohydrolase (ferric-ion-transporting) | H2O [cytosol] + ATP [cytosol] + fe3 [extracellular] → ADP [cytosol] + Phosphate [cytosol] + H+ [cytosol] + fe3 [cytosol] | several | 3.6.3.30, 7.2.2.e | - | -
Proton sodium antiport | H+ [cytosol] + Na+ [extracellular] ⇌ H+ [extracellular] + Na+ [cytosol] | several | - | 1599__SBML_DOT8SBML_DOT__peg_._1786 or 1599__SBML_DOT8SBML_DOT__peg_._1405 or 1599__SBML_DOT8SBML_DOT__peg_._1405 | -
manganese transport in via proton symport | Mn2+ [extracellular] + H+ [extracellular] → Mn2+ [cytosol] + H+ [cytosol] | several | 2.A.55.-.- | 1599__SBML_DOT8SBML_DOT__peg_._1782 or 1599__SBML_DOT8SBML_DOT__peg_._241 | -
cobalt transport in/out via permease (no H+) | Co2+ [cytosol] ⇌ Co2+ [extracellular] | several | - | 1599__SBML_DOT8SBML_DOT__peg_._38 or 1599__SBML_DOT8SBML_DOT__peg_._477 | -
arsenobetaine transport in via ABC system | H2O [cytosol] + ATP [cytosol] + ARSENOBETAINE [extracellular] → ADP [cytosol] + Phosphate [cytosol] + H+ [cytosol] + ARSENOBETAINE [cytosol] | several | - | (1599__SBML_DOT8SBML_DOT__peg_._1777 or 1599__SBML_DOT8SBML_DOT__peg_._1954) and (1599__SBML_DOT8SBML_DOT__peg_._1778 or 1599__SBML_DOT8SBML_DOT__peg_._1954) and 1599__SBML_DOT8SBML_DOT__peg_._1779 | -
L-methionine S-oxide transport via ABC system | H2O [cytosol] + ATP [cytosol] + L-Methionine S-oxide [extracellular] → ADP [cytosol] + Phosphate [cytosol] + H+ [cytosol] + L-Methionine S-oxide [cytosol] | several | - | 1599__SBML_DOT8SBML_DOT__peg_._1119 and 1599__SBML_DOT8SBML_DOT__peg_._1120 | -
Mercury (Hg+2) ABC transporter | H2O [cytosol] + ATP [cytosol] + Hg2+ [cytosol] → ADP [cytosol] + Phosphate [cytosol] + H+ [cytosol] + Hg2+ [extracellular] | several | - | 1599__SBML_DOT8SBML_DOT__peg_._1501 or 1599__SBML_DOT8SBML_DOT__peg_._1502 or 1599__SBML_DOT8SBML_DOT__peg_._1534 or 1599__SBML_DOT8SBML_DOT__peg_._1868 or 1599__SBML_DOT8SBML_DOT__peg_._427 or 1599__SBML_DOT8SBML_DOT__peg_._961 | -
oligopeptide-transporting ATPase | H2O [cytosol] + ATP [cytosol] + Ala-Leu [extracellular] → ADP [cytosol] + Phosphate [cytosol] + H+ [cytosol] + Ala-Leu [cytosol] | several | 3.6.3.23, 3.A.1.5.- | 1599__SBML_DOT8SBML_DOT__peg_._697 or (1599__SBML_DOT8SBML_DOT__peg_._694 or 1599__SBML_DOT8SBML_DOT__peg_._695) or 1599__SBML_DOT8SBML_DOT__peg_._696 or (1599__SBML_DOT8SBML_DOT__peg_._550 or 1599__SBML_DOT8SBML_DOT__peg_._692) | -
oligopeptide-transporting ATPase | H2O [cytosol] + ATP [cytosol] + gly-asp-L [extracellular] → ADP [cytosol] + Phosphate [cytosol] + H+ [cytosol] + gly-asp-L [cytosol] | several | 3.6.3.23 | 1599__SBML_DOT8SBML_DOT__peg_._697 or (1599__SBML_DOT8SBML_DOT__peg_._694 or 1599__SBML_DOT8SBML_DOT__peg_._695) or 1599__SBML_DOT8SBML_DOT__peg_._696 or (1599__SBML_DOT8SBML_DOT__peg_._550 or 1599__SBML_DOT8SBML_DOT__peg_._692) | -
monosaccharide-transporting ATPase | H2O [cytosol] + ATP [cytosol] + D-Ribose [extracellular] → ADP [cytosol] + Phosphate [cytosol] + H+ [cytosol] + D-Ribose [cytosol] | several | 3.6.3.17 | 1599__SBML_DOT8SBML_DOT__peg_._199 | -
Hypoxanthine ion-coupled transport | H+ [extracellular] + HYXN [extracellular] ⇌ H+ [cytosol] + HYXN [cytosol] | several | - | 1599__SBML_DOT8SBML_DOT__peg_._1749 or 1599__SBML_DOT8SBML_DOT__peg_._68 or 1599__SBML_DOT8SBML_DOT__peg_._83 | -
Crotono-betaine ABC transport | H2O [cytosol] + ATP [cytosol] + crotonobetaine [extracellular] → ADP [cytosol] + Phosphate [cytosol] + H+ [cytosol] + crotonobetaine [cytosol] | several | - | (1599__SBML_DOT8SBML_DOT__peg_._1777 or 1599__SBML_DOT8SBML_DOT__peg_._1954) and (1599__SBML_DOT8SBML_DOT__peg_._1778 or 1599__SBML_DOT8SBML_DOT__peg_._1954) and 1599__SBML_DOT8SBML_DOT__peg_._1779 | -
Dipeptide transport via ABC system (gly-pro-L) | H2O [cytosol] + ATP [cytosol] + gly-pro-L [extracellular] → ADP [cytosol] + Phosphate [cytosol] + H+ [cytosol] + gly-pro-L [cytosol] | several | 3.A.1.5.- | 1599__SBML_DOT8SBML_DOT__peg_._697 or (1599__SBML_DOT8SBML_DOT__peg_._694 or 1599__SBML_DOT8SBML_DOT__peg_._695) or 1599__SBML_DOT8SBML_DOT__peg_._696 or (1599__SBML_DOT8SBML_DOT__peg_._550 or 1599__SBML_DOT8SBML_DOT__peg_._692) | -
Gly-Leu ABC transporters | H2O [cytosol] + ATP [cytosol] + Gly-Leu [extracellular] → ADP [cytosol] + Phosphate [cytosol] + H+ [cytosol] + Gly-Leu [cytosol] | several | 3.A.1.5.- | 1599__SBML_DOT8SBML_DOT__peg_._697 or (1599__SBML_DOT8SBML_DOT__peg_._694 or 1599__SBML_DOT8SBML_DOT__peg_._695) or 1599__SBML_DOT8SBML_DOT__peg_._696 or (1599__SBML_DOT8SBML_DOT__peg_._550 or 1599__SBML_DOT8SBML_DOT__peg_._692) | -
Biotin ABC transporter | H2O [cytosol] + ATP [cytosol] + BIOT [extracellular] → ADP [cytosol] + Phosphate [cytosol] + H+ [cytosol] + BIOT [cytosol] | several | - | 1599__SBML_DOT8SBML_DOT__peg_._815 | -
ABC-type manganese permease complex | H2O [cytosol] + ATP [cytosol] + Mn2+ [extracellular] → ADP [cytosol] + Phosphate [cytosol] + Mn2+ [cytosol] + H+ [cytosol] | several | 3.6.3.35, 3.A.1.15.-, 7.2.2.c | 1599__SBML_DOT8SBML_DOT__peg_._175 and 1599__SBML_DOT8SBML_DOT__peg_._176 and 1599__SBML_DOT8SBML_DOT__peg_._177 | -
O2 transport via diffusion | O2 [extracellular] ⇌ O2 [cytosol] | several | - | - | -
Dipeptide transport via ABC system (gly-glu) | H2O [cytosol] + ATP [cytosol] + gly-glu-L [extracellular] → ADP [cytosol] + Phosphate [cytosol] + H+ [cytosol] + gly-glu-L [cytosol] | several | - | 1599__SBML_DOT8SBML_DOT__peg_._697 or (1599__SBML_DOT8SBML_DOT__peg_._694 or 1599__SBML_DOT8SBML_DOT__peg_._695) or 1599__SBML_DOT8SBML_DOT__peg_._696 or (1599__SBML_DOT8SBML_DOT__peg_._550 or 1599__SBML_DOT8SBML_DOT__peg_._692) | -
oligopeptide-transporting ATPase | H2O [cytosol] + ATP [cytosol] + Ala-Gln [extracellular] → ADP [cytosol] + Phosphate [cytosol] + H+ [cytosol] + Ala-Gln [cytosol] | several | 3.6.3.23, 3.A.1.5.- | 1599__SBML_DOT8SBML_DOT__peg_._697 or (1599__SBML_DOT8SBML_DOT__peg_._694 or 1599__SBML_DOT8SBML_DOT__peg_._695) or 1599__SBML_DOT8SBML_DOT__peg_._696 or (1599__SBML_DOT8SBML_DOT__peg_._550 or 1599__SBML_DOT8SBML_DOT__peg_._692) | -
Uracil permease | H+ [extracellular] + Uracil [extracellular] ⇌ H+ [cytosol] + Uracil [cytosol] | several | 2.A.40.-.- | 1599__SBML_DOT8SBML_DOT__peg_._1221 or 1599__SBML_DOT8SBML_DOT__peg_._940 | -
Dipeptide transport via ABC system (met-ala) | H2O [cytosol] + ATP [cytosol] + met-L-ala-L [extracellular] → ADP [cytosol] + Phosphate [cytosol] + H+ [cytosol] + met-L-ala-L [cytosol] | several | 3.A.1.5.- | 1599__SBML_DOT8SBML_DOT__peg_._697 or (1599__SBML_DOT8SBML_DOT__peg_._694 or 1599__SBML_DOT8SBML_DOT__peg_._695) or 1599__SBML_DOT8SBML_DOT__peg_._696 or (1599__SBML_DOT8SBML_DOT__peg_._550 or 1599__SBML_DOT8SBML_DOT__peg_._692) | -
Dipeptide transport via ABC system (gly-asn) | H2O [cytosol] + ATP [cytosol] + gly-asn-L [extracellular] → ADP [cytosol] + Phosphate [cytosol] + H+ [cytosol] + gly-asn-L [cytosol] | several | 3.A.1.5.- | 1599__SBML_DOT8SBML_DOT__peg_._697 or (1599__SBML_DOT8SBML_DOT__peg_._694 or 1599__SBML_DOT8SBML_DOT__peg_._695) or 1599__SBML_DOT8SBML_DOT__peg_._696 or (1599__SBML_DOT8SBML_DOT__peg_._550 or 1599__SBML_DOT8SBML_DOT__peg_._692) | -
Potassium uptake | K+ [extracellular] ⇌ K+ [cytosol] | several | 1.A.1.-.- | 1599__SBML_DOT8SBML_DOT__peg_._410 | -
oligopeptide-transporting ATPase | H2O [cytosol] + ATP [cytosol] + Ala-His [extracellular] → ADP [cytosol] + Phosphate [cytosol] + H+ [cytosol] + Ala-His [cytosol] | several | 3.6.3.23, 3.A.1.5.- | 1599__SBML_DOT8SBML_DOT__peg_._697 or (1599__SBML_DOT8SBML_DOT__peg_._694 or 1599__SBML_DOT8SBML_DOT__peg_._695) or 1599__SBML_DOT8SBML_DOT__peg_._696 or (1599__SBML_DOT8SBML_DOT__peg_._550 or 1599__SBML_DOT8SBML_DOT__peg_._692) | -
CO2 transporter via diffusion | CO2 [extracellular] ⇌ CO2 [cytosol] | several | - | - | -
sulfate transport in via proton symport | Sulfate [extracellular] + H+ [extracellular] → Sulfate [cytosol] + H+ [cytosol] | several | 2.A.53.-.- | - | -
Octadecanoate transport via proton symport | H+ [extracellular] + ocdca [extracellular] → H+ [cytosol] + ocdca [cytosol] | several | - | - | -
folate transport via proton simport | H+ [extracellular] + Folate [extracellular] → H+ [cytosol] + Folate [cytosol] | several | - | - | -
L-valine transport in via proton symport | H+ [extracellular] + L-Valine [extracellular] → H+ [cytosol] + L-Valine [cytosol] | several | - | - | -
chlorideion transport out via diffusion | Cl- [extracellular] → Cl- [cytosol] | several | - | - | -
CoA transporter | CoA [extracellular] → CoA [cytosol] | several | - | - | -
ARGt2 | L-Arginine [extracellular] + H+ [extracellular] → L-Arginine [cytosol] + H+ [cytosol] | several | - | - | -
Menaquinone transport | Menaquinone 7 [extracellular] → Menaquinone 7 [cytosol] | several | - | - | -
NADP transporter | NADP [extracellular] → NADP [cytosol] | several | - | - | -
spermidine transport via ABC system | H2O [cytosol] + ATP [cytosol] + Spermidine [extracellular] → ADP [cytosol] + Phosphate [cytosol] + H+ [cytosol] + Spermidine [cytosol] | several | 3.6.3.31 | - | -
Transport of putrescine, extracellular | H+ [extracellular] + Putrescine [extracellular] → H+ [cytosol] + Putrescine [cytosol] | several | - | - | -
L-tryptophan transport in via proton symport | L-Tryptophan [extracellular] + H+ [extracellular] → L-Tryptophan [cytosol] + H+ [cytosol] | several | 2.A.3.1.- | - | -
calcium transport in/out via proton antiporter | Ca2+ [extracellular] + H+ [cytosol] → Ca2+ [cytosol] + H+ [extracellular] | several | 2.A.19.-.- | - | -
Heme transport via ABC system | H2O [cytosol] + ATP [cytosol] + Heme [extracellular] → ADP [cytosol] + Phosphate [cytosol] + Heme [cytosol] + H+ [cytosol] | several | - | - | -
M-diaminopimelic acid ABC transport | H2O [cytosol] + ATP [cytosol] + meso-2,6-Diaminopimelate [extracellular] → ADP [cytosol] + Phosphate [cytosol] + H+ [cytosol] + meso-2,6-Diaminopimelate [cytosol] | several | 7.4.2.- | - | -
riboflavin transport in via proton symport | H+ [extracellular] + Riboflavin [extracellular] → H+ [cytosol] + Riboflavin [cytosol] | several | - | - | -
Branched chain amino acid:H+ symporter (Isoleucine) | H+ [extracellular] + L-Isoleucine [extracellular] → H+ [cytosol] + L-Isoleucine [cytosol] | several | - | - | -
Copper transport via ABC system | H2O [cytosol] + ATP [cytosol] + Cu2+ [extracellular] → ADP [cytosol] + Phosphate [cytosol] + Cu2+ [cytosol] + H+ [cytosol] | several | - | 1599__SBML_DOT8SBML_DOT__peg_._1501 or 1599__SBML_DOT8SBML_DOT__peg_._1502 or 1599__SBML_DOT8SBML_DOT__peg_._1534 or 1599__SBML_DOT8SBML_DOT__peg_._1868 or 1599__SBML_DOT8SBML_DOT__peg_._427 or 1599__SBML_DOT8SBML_DOT__peg_._961 | -
Copper-transporting ATPase | H2O [cytosol] + ATP [cytosol] + Cu2+ [cytosol] → ADP [cytosol] + Phosphate [cytosol] + Cu2+ [extracellular] + H+ [cytosol] | several | 3.6.3.-, 3.6.3.4, 3.A.3.-.- | 1599__SBML_DOT8SBML_DOT__peg_._1501 or 1599__SBML_DOT8SBML_DOT__peg_._1502 or 1599__SBML_DOT8SBML_DOT__peg_._1534 or 1599__SBML_DOT8SBML_DOT__peg_._1868 or 1599__SBML_DOT8SBML_DOT__peg_._427 or 1599__SBML_DOT8SBML_DOT__peg_._961 | -
Mg2+-importing ATPase | H2O [cytosol] + ATP [cytosol] + Mg [extracellular] → ADP [cytosol] + Phosphate [cytosol] + H+ [cytosol] + Mg [cytosol] | several | 3.6.3.2, 7.2.2.m | - | -
magnesium transport in/out via permease (no H+) | Mg [cytosol] ⇌ Mg [extracellular] | several | 1.A.35.-.- | 1599__SBML_DOT8SBML_DOT__peg_._38 or 1599__SBML_DOT8SBML_DOT__peg_._477 | -

Subsystem: Transport